One subsystem of model_lp12 (SystemsBioinformatics/pub-data), a genome-scale metabolic model of Lactiplantibacillus plantarum WCFS1: 487 reactions and 403 genes (part 2 of 3).

155. R03460 (Phosphoenolpyruvate+Shikimate3-phosphate<=>Orthophosphate+5-O-(1-Carboxyvinyl)-3-phosphoshikimate)
   Shikimate 3-phosphate + Phosphoenolpyruvate <=> 5-O-(1-Carboxyvinyl)-3-phosphoshikimate + Orthophosphate  (C 00001)
   Genes: lp_2035

156. R01714 (5-O-(1-Carboxyvinyl)-3-phosphoshikimate<=>Chorismate+Orthophosphate)
   5-O-(1-Carboxyvinyl)-3-phosphoshikimate <=> Chorismate + Orthophosphate  (C 00001)
   Genes: lp_2037

157. R00986 (Chorismate+L-Glutamine<=>Anthranilate+Pyruvate+L-Glutamate)
   Chorismate + L-Glutamine <=> Anthranilate + Pyruvate + L-Glutamate  (C 00001)
   Genes: lp_1652 or lp_1653

158. R10147 (L-Aspartate4-semialdehyde+Pyruvate<=>(2S,4S)-4-Hydroxy-2,3,4,5-tetrahydrodipicolinate+H2O)
   L-Aspartate 4-semialdehyde + Pyruvate <=> (2S,4S)-4-Hydroxy-2,3,4,5-tetrahydrodipicolinate + H2O  (C 00001)
   Genes: lp_2685 or lp_2123

159. R00703 ((S)-Lactate+NAD+<=>Pyruvate+NADH+H+)
   (S)-Lactate + NAD+ <=> Pyruvate + H+ + NADH  (C 00001)
   Genes: lp_0537 or lp_2150 or lp_1101

160. R00985 (Chorismate+Ammonia<=>Anthranilate+Pyruvate+H2O)
   Chorismate + Ammonia <=> Anthranilate + Pyruvate + H2O  (C 00001)
   Genes: lp_1653 or lp_1652

161. R05605 (2-Dehydro-3-deoxy-6-phospho-D-gluconate<=>D-Glyceraldehyde3-phosphate+Pyruvate)
   2-Dehydro-3-deoxy-6-phospho-D-gluconate <=> D-Glyceraldehyde 3-phosphate + Pyruvate  (C 00001)
   Genes: lp_0252

162. R00344 (ATP+Pyruvate+HCO3-<=>ADP+Orthophosphate+Oxaloacetate)
   HCO3- + Pyruvate + ATP <=> Oxaloacetate + ADP + Orthophosphate  (C 00001)
   Genes: lp_2136

163. R00342 ((S)-Malate+NAD+<=>Oxaloacetate+NADH+H+)
   (S)-Malate + NAD+ <=> Oxaloacetate + H+ + NADH  (C 00001)
   Genes: lp_3150

164. R00341 (ATP+Oxaloacetate<=>ADP+Phosphoenolpyruvate+CO2)
   Oxaloacetate + ATP <=> CO2 + Phosphoenolpyruvate + ADP  (C 00001)
   Genes: lp_3418

165. R01826 (Phosphoenolpyruvate+D-Erythrose4-phosphate+H2O<=>2-Dehydro-3-deoxy-D-arabino-heptonate7-phosphate+Orthophosphate)
   Phosphoenolpyruvate + D-Erythrose 4-phosphate + H2O <=> 2-Dehydro-3-deoxy-D-arabino-heptonate 7-phosphate + Orthophosphate  (C 00001)
   Genes: lp_1085

166. R03083 (2-Dehydro-3-deoxy-D-arabino-heptonate7-phosphate<=>3-Dehydroquinate+Orthophosphate)
   2-Dehydro-3-deoxy-D-arabino-heptonate 7-phosphate <=> 3-Dehydroquinate + Orthophosphate  (C 00001)
   Genes: lp_1086

167. R03084 (3-Dehydroquinate<=>3-Dehydroshikimate+H2O)
   3-Dehydroquinate <=> 3-Dehydroshikimate + H2O  (C 00001)
   Genes: lp_2798 or lp_3493

168. R02413 (Shikimate+NADP+<=>3-Dehydroshikimate+NADPH+H+)
   Shikimate + NADP+ <=> 3-Dehydroshikimate + NADPH + H+  (C 00001)
   Genes: lp_3498 or lp_3499 or lp_3494 or lp_1084

169. R00658 (2-Phospho-D-glycerate<=>Phosphoenolpyruvate+H2O)
   2-Phospho-D-glycerate <=> Phosphoenolpyruvate + H2O  (C 00001)
   Genes: lp_0792 or lp_1920

170. R00660 (Phosphoenolpyruvate+UDP-N-acetyl-alpha-D-glucosamine<=>UDP-N-acetyl-3-(1-carboxyvinyl)-D-glucosamine+Orthophosphate)
   UDP-N-acetyl-alpha-D-glucosamine + Phosphoenolpyruvate <=> UDP-N-acetyl-3-(1-carboxyvinyl)-D-glucosamine + Orthophosphate  (C 00001)
   Genes: lp_0510

171. R03191 (UDP-N-acetylmuramate+NAD+<=>UDP-N-acetyl-3-(1-carboxyvinyl)-D-glucosamine+NADH+H+)
   UDP-N-acetylmuramate + NAD+ <=> UDP-N-acetyl-3-(1-carboxyvinyl)-D-glucosamine + H+ + NADH  (C 00001)
   Genes: lp_0814

172. R03192 (UDP-N-acetylmuramate+NADP+<=>UDP-N-acetyl-3-(1-carboxyvinyl)-D-glucosamine+NADPH+H+)
   UDP-N-acetylmuramate + NADP+ <=> UDP-N-acetyl-3-(1-carboxyvinyl)-D-glucosamine + NADPH + H+  (C 00001)
   Genes: lp_0814

173. R00217 (Oxaloacetate<=>Pyruvate+CO2)
   Oxaloacetate <=> CO2 + Pyruvate  (C 00001)
   Genes: lp_1118 or lp_1105

174. R00782 (L-Cysteine+H2O<=>Hydrogensulfide+Pyruvate+Ammonia)
   L-Cysteine + H2O <=> Pyruvate + Ammonia + Hydrogen sulfide  (C 00001)
   Genes: lp_3517 or lp_2751 or lp_2888

175. R08648 (Pyruvate+2-Oxobutanoate<=>(S)-2-Aceto-2-hydroxybutanoate+CO2)
   Pyruvate + 2-Oxobutanoate <=> (S)-2-Aceto-2-hydroxybutanoate + CO2  (C 00001)
   Genes: lp_1005

176. R04152 (2-Aminoethylphosphonate+Pyruvate<=>Phosphonoacetaldehyde+L-Alanine)
   Pyruvate + 2-Aminoethylphosphonate <=> L-Alanine + Phosphonoacetaldehyde  (C 00001)
   Genes: lp_0710

177. R00747 (Phosphonoacetaldehyde+H2O<=>Acetaldehyde+Orthophosphate)
   Phosphonoacetaldehyde + H2O <=> Acetaldehyde + Orthophosphate  (C 00001)
   Genes: lp_0711

178. R00754 (Ethanol+NAD+<=>Acetaldehyde+NADH+H+)
   Ethanol + NAD+ <=> Acetaldehyde + H+ + NADH  (C 00001)
   Genes: lp_1665 or lp_2873

179. R09959 (7,8-Dihydroneopterin3'-triphosphate+H2O<=>6-Carboxy-5,6,7,8-tetrahydropterin+Acetaldehyde+Triphosphate)
   7,8-Dihydroneopterin 3''-triphosphate + H2O <=> Acetaldehyde + 6-Carboxy-5,6,7,8-tetrahydropterin + Triphosphate  (C 00001)
   Genes: lp_0052

180. R04286 (7,8-Dihydroneopterin3'-triphosphate<=>6-Pyruvoyltetrahydropterin+Triphosphate)
   7,8-Dihydroneopterin 3''-triphosphate <=> 6-Pyruvoyltetrahydropterin + Triphosphate  (C 00001)
   Genes: lp_0052

181. R00226 ((S)-2-Acetolactate+CO2<=>2Pyruvate)
   CO2 + (S)-2-Acetolactate <=> 2 Pyruvate  (C 00001)
   Genes: lp_1005

182. R00214 ((S)-Malate+NAD+<=>Pyruvate+CO2+NADH+H+)
   (S)-Malate + NAD+ <=> CO2 + Pyruvate + H+ + NADH  (C 00001)
   Genes: lp_1105 or lp_1118

183. R00220 (L-Serine<=>Pyruvate+Ammonia)
   L-Serine <=> Pyruvate + Ammonia  (C 00001)
   Genes: lp_0506 or lp_0505

184. R01286 (L-Cystathionine+H2O<=>L-Homocysteine+Ammonia+Pyruvate)
   L-Cystathionine + H2O <=> L-Homocysteine + Pyruvate + Ammonia  (C 00001)
   Genes: lp_2888 or lp_3517 or lp_2751

185. R01288 (O-Succinyl-L-homoserine+Hydrogensulfide<=>L-Homocysteine+Succinate)
   O-Succinyl-L-homoserine + Hydrogen sulfide <=> Succinate + L-Homocysteine  (C 00001)
   Genes: lp_2634 or lp_0255

186. R01015 (D-Glyceraldehyde3-phosphate<=>Glyceronephosphate)
   D-Glyceraldehyde 3-phosphate <=> Glycerone phosphate  (C 00001)
   Genes: lp_0791

187. R01011 (ATP+Glycerone<=>ADP+Glyceronephosphate)
   Glycerone + ATP <=> Glycerone phosphate + ADP  (C 00001)
   Genes: lp_1103 or lp_0168 or lp_0166 or lp_1626 or lp_0169

188. R01070 (beta-D-Fructose1,6-bisphosphate<=>Glyceronephosphate+D-Glyceraldehyde3-phosphate)
   beta-D-Fructose 1,6-bisphosphate <=> D-Glyceraldehyde 3-phosphate + Glycerone phosphate  (C 00001)
   Genes: lp_0330

189. R02568 (D-Fructose1-phosphate<=>Glyceronephosphate+D-Glyceraldehyde)
   D-Fructose 1-phosphate <=> D-Glyceraldehyde + Glycerone phosphate  (C 00001)
   Genes: lp_0330

190. R01829 (Sedoheptulose1,7-bisphosphate<=>Glyceronephosphate+D-Erythrose4-phosphate)
   Sedoheptulose 1,7-bisphosphate <=> Glycerone phosphate + D-Erythrose 4-phosphate  (C 00001)
   Genes: lp_0330

191. R01068 (D-Fructose1,6-bisphosphate<=>Glyceronephosphate+D-Glyceraldehyde3-phosphate)
   D-Fructose 1,6-bisphosphate <=> D-Glyceraldehyde 3-phosphate + Glycerone phosphate  (C 00001)
   Genes: lp_0330

192. R02340 (Indoleglycerolphosphate<=>Indole+D-Glyceraldehyde3-phosphate)
   Indoleglycerol phosphate <=> D-Glyceraldehyde 3-phosphate + Indole  (C 00001)
   Genes: lp_1658 or lp_1657

193. R01641 (Sedoheptulose7-phosphate+D-Glyceraldehyde3-phosphate<=>D-Ribose5-phosphate+D-Xylulose5-phosphate)
   D-Glyceraldehyde 3-phosphate + Sedoheptulose 7-phosphate <=> D-Xylulose 5-phosphate + D-Ribose 5-phosphate  (C 00001)
   Genes: lp_3538 or lp_0491 or lp_1083

194. R01056 (D-Ribose5-phosphate<=>D-Ribulose5-phosphate)
   D-Ribose 5-phosphate <=> D-Ribulose 5-phosphate  (C 00001)
   Genes: lp_0354 or lp_0602

195. R01529 (D-Ribulose5-phosphate<=>D-Xylulose5-phosphate)
   D-Ribulose 5-phosphate <=> D-Xylulose 5-phosphate  (C 00001)
   Genes: lp_1621

196. R01830 (beta-D-Fructose6-phosphate+D-Glyceraldehyde3-phosphate<=>D-Erythrose4-phosphate+D-Xylulose5-phosphate)
   D-Glyceraldehyde 3-phosphate + beta-D-Fructose 6-phosphate <=> D-Xylulose 5-phosphate + D-Erythrose 4-phosphate  (C 00001)
   Genes: lp_3538 or lp_0491 or lp_1083

197. R01067 (D-Fructose6-phosphate+D-Glyceraldehyde3-phosphate<=>D-Erythrose4-phosphate+D-Xylulose5-phosphate)
   D-Fructose 6-phosphate + D-Glyceraldehyde 3-phosphate <=> D-Xylulose 5-phosphate + D-Erythrose 4-phosphate  (C 00001)
   Genes: lp_3538 or lp_1083 or lp_0491

198. R05850 (L-Ribulose5-phosphate<=>D-Xylulose5-phosphate)
   L-Ribulose 5-phosphate <=> D-Xylulose 5-phosphate  (C 00001)
   Genes: lp_3555

199. R01827 (Sedoheptulose7-phosphate+D-Glyceraldehyde3-phosphate<=>D-Erythrose4-phosphate+beta-D-Fructose6-phosphate)
   D-Glyceraldehyde 3-phosphate + Sedoheptulose 7-phosphate <=> beta-D-Fructose 6-phosphate + D-Erythrose 4-phosphate  (C 00001)
   Genes: lp_2600

200. R01819 (D-Mannose6-phosphate<=>beta-D-Fructose6-phosphate)
   D-Mannose 6-phosphate <=> beta-D-Fructose 6-phosphate  (C 00001)
   Genes: lp_2384

201. R00867 (ATP+D-Fructose<=>ADP+beta-D-Fructose6-phosphate)
   D-Fructose + ATP <=> beta-D-Fructose 6-phosphate + ADP  (C 00001)
   Genes: lp_3637 or lp_0184

202. R03321 (beta-D-Glucose6-phosphate<=>beta-D-Fructose6-phosphate)
   beta-D-Glucose 6-phosphate <=> beta-D-Fructose 6-phosphate  (C 00001)
   Genes: lp_2502

203. R04779 (ATP+beta-D-Fructose6-phosphate<=>ADP+beta-D-Fructose1,6-bisphosphate)
   beta-D-Fructose 6-phosphate + ATP <=> beta-D-Fructose 1,6-bisphosphate + ADP  (C 00001)
   Genes: lp_1898

204. R02740 (alpha-D-Glucose6-phosphate<=>beta-D-Fructose6-phosphate)
   alpha-D-Glucose 6-phosphate <=> beta-D-Fructose 6-phosphate  (C 00001)
   Genes: lp_2502

205. R01528 (6-Phospho-D-gluconate+NADP+<=>D-Ribulose5-phosphate+CO2+NADPH+H+)
   6-Phospho-D-gluconate + NADP+ <=> D-Ribulose 5-phosphate + CO2 + NADPH + H+  (C 00001)
   Genes: lp_1541 or lp_1251

206. R01525 (D-Ribitol5-phosphate+NADP+<=>D-Ribulose5-phosphate+NADPH+H+)
   D-Ribitol 5-phosphate + NADP+ <=> D-Ribulose 5-phosphate + NADPH + H+  (C 00001)
   Genes: lp_1817

207. R02722 (L-Serine+Indoleglycerolphosphate<=>L-Tryptophan+D-Glyceraldehyde3-phosphate+H2O)
   Indoleglycerol phosphate + L-Serine <=> D-Glyceraldehyde 3-phosphate + L-Tryptophan + H2O  (C 00001)
   Genes: lp_1657 or lp_1658

208. R01061 (D-Glyceraldehyde3-phosphate+Orthophosphate+NAD+<=>3-Phospho-D-glyceroylphosphate+NADH+H+)
   D-Glyceraldehyde 3-phosphate + NAD+ + Orthophosphate <=> 3-Phospho-D-glyceroyl phosphate + H+ + NADH  (C 00001)
   Genes: lp_0789

209. R01512 (ATP+3-Phospho-D-glycerate<=>ADP+3-Phospho-D-glyceroylphosphate)
   3-Phospho-D-glycerate + ATP <=> 3-Phospho-D-glyceroyl phosphate + ADP  (C 00001)
   Genes: lp_0790

210. R00674 (L-Serine+Indole<=>L-Tryptophan+H2O)
   Indole + L-Serine <=> L-Tryptophan + H2O  (C 00001)
   Genes: lp_1658 or lp_1657

211. R00768 (L-Glutamine+D-Fructose6-phosphate<=>L-Glutamate+D-Glucosamine6-phosphate)
   D-Fructose 6-phosphate + L-Glutamine <=> L-Glutamate + D-Glucosamine 6-phosphate  (C 00001)
   Genes: lp_3335 or lp_0822

212. R00248 (L-Glutamate+NADP++H2O<=>2-Oxoglutarate+Ammonia+NADPH+H+)
   L-Glutamate + H2O + NADP+ <=> Ammonia + 2-Oxoglutarate + NADPH + H+  (C 00001)
   Genes: lp_1169

213. R03243 (L-Histidinolphosphate+2-Oxoglutarate<=>3-(Imidazol-4-yl)-2-oxopropylphosphate+L-Glutamate)
   2-Oxoglutarate + L-Histidinol phosphate <=> L-Glutamate + 3-(Imidazol-4-yl)-2-oxopropyl phosphate  (C 00001)
   Genes: lp_2551

214. R00253 (ATP+L-Glutamate+Ammonia<=>ADP+Orthophosphate+L-Glutamine)
   Ammonia + L-Glutamate + ATP <=> L-Glutamine + ADP + Orthophosphate  (C 00001)
   Genes: lp_1581

215. R00575 (2ATP+L-Glutamine+HCO3-+H2O<=>2ADP+Orthophosphate+L-Glutamate+Carbamoylphosphate)
   L-Glutamine + HCO3- + H2O + 2 ATP <=> L-Glutamate + 2 ADP + Carbamoyl phosphate + Orthophosphate  (C 00001)
   Genes: lp_2701 or lp_2700 or lp_0527 or lp_1783 or lp_0526 or lp_1784

216. R00239 (ATP+L-Glutamate<=>ADP+L-Glutamyl5-phosphate)
   L-Glutamate + ATP <=> L-Glutamyl 5-phosphate + ADP  (C 00001)
   Genes: lp_0016

217. R03313 (L-Glutamate5-semialdehyde+Orthophosphate+NADP+<=>L-Glutamyl5-phosphate+NADPH+H+)
   L-Glutamate 5-semialdehyde + NADP+ + Orthophosphate <=> L-Glutamyl 5-phosphate + NADPH + H+  (C 00001)
   Genes: lp_0017

218. R00578 (ATP+L-Aspartate+L-Glutamine+H2O<=>AMP+Diphosphate+L-Asparagine+L-Glutamate)
   L-Glutamine + L-Aspartate + H2O + ATP <=> L-Asparagine + L-Glutamate + AMP + Diphosphate  (C 00001)
   Genes: lp_0980 or lp_3085

219. R00256 (L-Glutamine+H2O<=>L-Glutamate+Ammonia)
   L-Glutamine + H2O <=> Ammonia + L-Glutamate  (C 00001)
   Genes: lp_2725 or lp_2701 or lp_0526 or lp_3085 or lp_0527 or lp_0481 or lp_0980 or lp_0073 or lp_2700 or lp_1784 or lp_1783

220. R01231 (ATP+Xanthosine5'-phosphate+L-Glutamine+H2O<=>AMP+Diphosphate+GMP+L-Glutamate)
   L-Glutamine + Xanthosine 5''-phosphate + H2O + ATP <=> GMP + L-Glutamate + AMP + Diphosphate  (C 00001)
   Genes: lp_0073

221. R04463 (ATP+5'-Phosphoribosyl-N-formylglycinamide+L-Glutamine+H2O<=>ADP+Orthophosphate+2-(Formamido)-N1-(5'-phosphoribosyl)acetamidine+L-Glutamate)
   L-Glutamine + 5''-Phosphoribosyl-N-formylglycinamide + H2O + ATP <=> 2-(Formamido)-N1-(5''-phosphoribosyl)acetamidine + L-Glutamate + ADP + Orthophosphate  (C 00001)
   Genes: lp_2725 or lp_2726 or lp_2724

222. R01090 (L-Leucine+2-Oxoglutarate<=>4-Methyl-2-oxopentanoate+L-Glutamate)
   2-Oxoglutarate + L-Leucine <=> 4-Methyl-2-oxopentanoate + L-Glutamate  (C 00001)
   Genes: lp_2390

223. R05578 (tRNA(Glu)+L-Glutamate+ATP<=>L-Glutamyl-tRNA(Glu)+Diphosphate+AMP)
   L-Glutamate + tRNA(Glu) + ATP <=> L-Glutamyl-tRNA(Glu) + AMP + Diphosphate  (C 00001)
   Genes: lp_0609

224. R02199 (L-Isoleucine+2-Oxoglutarate<=>(S)-3-Methyl-2-oxopentanoicacid+L-Glutamate)
   L-Isoleucine + 2-Oxoglutarate <=> (S)-3-Methyl-2-oxopentanoic acid + L-Glutamate  (C 00001)
   Genes: lp_2390

225. R02283 (N-Acetylornithine+2-Oxoglutarate<=>N-Acetyl-L-glutamate5-semialdehyde+L-Glutamate)
   N-Acetylornithine + 2-Oxoglutarate <=> L-Glutamate + N-Acetyl-L-glutamate 5-semialdehyde  (C 00001)
   Genes: lp_0531

226. R00734 (L-Tyrosine+2-Oxoglutarate<=>3-(4-Hydroxyphenyl)pyruvate+L-Glutamate)
   L-Tyrosine + 2-Oxoglutarate <=> L-Glutamate + 3-(4-Hydroxyphenyl)pyruvate  (C 00001)
   Genes: lp_2551 or lp_1407

227. R00261 (L-Glutamate<=>4-Aminobutanoate+CO2)
   L-Glutamate <=> 4-Aminobutanoate + CO2  (C 00001)
   Genes: lp_3420

228. R00260 (L-Glutamate<=>D-Glutamate)
   L-Glutamate <=> D-Glutamate  (C 00001)
   Genes: lp_0578 or lp_2268

229. R01579 (D-Glutamine+H2O<=>D-Glutamate+Ammonia)
   D-Glutamine + H2O <=> Ammonia + D-Glutamate  (C 00001)
   Genes: lp_2725

230. R02783 (ATP+UDP-N-acetylmuramoyl-L-alanine+D-Glutamate<=>ADP+Orthophosphate+UDP-N-acetylmuramoyl-L-alanyl-D-glutamate)
   UDP-N-acetylmuramoyl-L-alanine + D-Glutamate + ATP <=> UDP-N-acetylmuramoyl-L-alanyl-D-glutamate + ADP + Orthophosphate  (C 00001)
   Genes: lp_2197

231. R05085 (O-Phospho-4-hydroxy-L-threonine+2-Oxoglutarate<=>2-Oxo-3-hydroxy-4-phosphobutanoate+L-Glutamate)
   O-Phospho-4-hydroxy-L-threonine + 2-Oxoglutarate <=> 2-Oxo-3-hydroxy-4-phosphobutanoate + L-Glutamate  (C 00001)
   Genes: lp_0204

232. R03905 (Glutaminyl-tRNA+L-Glutamate+Orthophosphate+ADP<=>L-Glutamyl-tRNA(Gln)+L-Glutamine+ATP+H2O)
   Glutaminyl-tRNA + L-Glutamate + ADP + Orthophosphate <=> L-Glutamyl-tRNA(Gln) + L-Glutamine + H2O + ATP  (C 00001)
   Genes: lp_1148

233. R00573 (ATP+UTP+L-Glutamine+H2O<=>ADP+Orthophosphate+CTP+L-Glutamate)
   L-Glutamine + UTP + H2O + ATP <=> L-Glutamate + ADP + CTP + Orthophosphate  (C 00001)
   Genes: lp_0481

234. R10993 (ATP+L-Glutamate+(S)-2-Aminobutanoate<=>ADP+Orthophosphate+gamma-L-Glutamyl-L-2-aminobutyrate)
   (S)-2-Aminobutanoate + (S)-Reticuline + L-Glutamate + ATP <=> (S)-Isoboldine + gamma-L-Glutamyl-L-2-aminobutyrate + ADP + Orthophosphate  (C 00001)
   Genes: lp_2336 or lp_2324

235. R00694 (L-Phenylalanine+2-Oxoglutarate<=>Phenylpyruvate+L-Glutamate)
   L-Phenylalanine + 2-Oxoglutarate <=> L-Glutamate + Phenylpyruvate  (C 00001)
   Genes: lp_1407 or lp_2551

236. R10991 ((S)-2-Aminobutanoate+2-Oxoglutarate<=>2-Oxobutanoate+L-Glutamate)
   (S)-2-Aminobutanoate + 2-Oxoglutarate <=> L-Glutamate + 2-Oxobutanoate  (C 00001)
   Genes: lp_2390

237. R04173 (O-Phospho-L-serine+2-Oxoglutarate<=>3-Phosphonooxypyruvate+L-Glutamate)
   O-Phospho-L-serine + 2-Oxoglutarate <=> 3-Phosphonooxypyruvate + L-Glutamate  (C 00001)
   Genes: lp_0204

238. R01513 (3-Phospho-D-glycerate+NAD+<=>3-Phosphonooxypyruvate+NADH+H+)
   3-Phospho-D-glycerate + NAD+ <=> 3-Phosphonooxypyruvate + H+ + NADH  (C 00001)
   Genes: lp_0203

239. R01373 (Prephenate<=>Phenylpyruvate+H2O+CO2)
   Prephenate <=> CO2 + Phenylpyruvate + H2O  (C 00001)
   Genes: lp_2312 or lp_2312

240. R01799 (CTP+Phosphatidate<=>Diphosphate+CDP-diacylglycerol)
   CTP + Phosphatidate <=> CDP-diacylglycerol + Diphosphate  (C 00001)
   Genes: lp_2050

241. R01801 (CDP-diacylglycerol+sn-Glycerol3-phosphate<=>CMP+Phosphatidylglycerophosphate)
   sn-Glycerol 3-phosphate + CDP-diacylglycerol <=> CMP + Phosphatidylglycerophosphate  (C 00001)
   Genes: lp_2303

242. R02029 (Phosphatidylglycerophosphate+H2O<=>Phosphatidylglycerol+Orthophosphate)
   H2O + Phosphatidylglycerophosphate <=> Phosphatidylglycerol + Orthophosphate  (C 00001)
   Genes: lp_3342

243. R03237 (CTP+D-Tagatose6-phosphate<=>CDP+D-Tagatose1,6-bisphosphate)
   CTP + D-Tagatose 6-phosphate <=> CDP + D-Tagatose 1,6-bisphosphate  (C 00001)
   Genes: lp_1898

244. R00512 (ATP+CMP<=>ADP+CDP)
   CMP + ATP <=> CDP + ADP  (C 00001)
   Genes: lp_1883

245. R00570 (ATP+CDP<=>ADP+CTP)
   CDP + ATP <=> ADP + CTP  (C 00001)
   Genes: lp_0242

246. R00442 (CTP+RNA<=>Diphosphate+RNA)
   CTP <=> RNA + Diphosphate  (C 00001)
   Genes: lp_0787 or lp_1062 or lp_1613 or lp_1021

247. R00435 (ATP+RNA<=>Diphosphate+RNA)
   ATP <=> RNA + Diphosphate  (C 00001)
   Genes: lp_1021 or lp_0787 or lp_2569 or lp_1062 or lp_1613

248. R00441 (GTP+RNA<=>Diphosphate+RNA)
   GTP <=> RNA + Diphosphate  (C 00001)
   Genes: lp_1062 or lp_1021 or lp_1613 or lp_0787

249. R00443 (UTP+RNA<=>Diphosphate+RNA)
   UTP <=> RNA + Diphosphate  (C 00001)
   Genes: lp_1062 or lp_1613 or lp_0787 or lp_1021

250. R02921 (CTP+D-Ribitol5-phosphate<=>Diphosphate+CDP-ribitol)
   D-Ribitol 5-phosphate + CTP <=> CDP-ribitol + Diphosphate  (C 00001)
   Genes: lp_1816

251. R00571 (ATP+UTP+Ammonia<=>ADP+Orthophosphate+CTP)
   UTP + Ammonia + ATP <=> ADP + CTP + Orthophosphate  (C 00001)
   Genes: lp_0481

252. R04231 (CTP+D-4'-Phosphopantothenate+L-Cysteine<=>CMP+Diphosphate+(R)-4'-Phosphopantothenoyl-L-cysteine)
   D-4''-Phosphopantothenate + L-Cysteine + CTP <=> CMP + (R)-4''-Phosphopantothenoyl-L-cysteine + Diphosphate  (C 00001)
   Genes: lp_1614

253. R03269 ((R)-4'-Phosphopantothenoyl-L-cysteine<=>Pantetheine4'-phosphate+CO2)
   (R)-4''-Phosphopantothenoyl-L-cysteine <=> Pantetheine 4''-phosphate + CO2  (C 00001)
   Genes: lp_1614

254. R03035 (ATP+Pantetheine4'-phosphate<=>Diphosphate+Dephospho-CoA)
   Pantetheine 4''-phosphate + ATP <=> Dephospho-CoA + Diphosphate  (C 00001)
   Genes: lp_2133

255. R00130 (ATP+Dephospho-CoA<=>ADP+CoA)
   Dephospho-CoA + ATP <=> CoA + ADP  (C 00001)
   Genes: lp_1510

256. R03036 (Dephospho-CoA+H2O<=>Pantetheine4'-phosphate+AMP)
   Dephospho-CoA + H2O <=> Pantetheine 4''-phosphate + AMP  (C 00001)
   Genes: lp_2922

257. R03236 (D-Tagatose6-phosphate+ATP<=>D-Tagatose1,6-bisphosphate+ADP)
   D-Tagatose 6-phosphate + ATP <=> ADP + D-Tagatose 1,6-bisphosphate  (C 00001)
   Genes: lp_2096 or lp_1898

258. R03239 (ITP+D-Tagatose6-phosphate<=>IDP+D-Tagatose1,6-bisphosphate)
   D-Tagatose 6-phosphate + ITP <=> D-Tagatose 1,6-bisphosphate + IDP  (C 00001)
   Genes: lp_1898

259. R00962 (ITP+Cytidine<=>IDP+CMP)
   Cytidine + ITP <=> CMP + IDP  (C 00001)
   Genes: lp_1562

260. R03238 (UTP+D-Tagatose6-phosphate<=>UDP+D-Tagatose1,6-bisphosphate)
   UTP + D-Tagatose 6-phosphate <=> UDP + D-Tagatose 1,6-bisphosphate  (C 00001)
   Genes: lp_1898

261. R01652 (4-Methyl-2-oxopentanoate+CO2<=>(2S)-2-Isopropyl-3-oxosuccinate)
   4-Methyl-2-oxopentanoate + CO2 <=> (2S)-2-Isopropyl-3-oxosuccinate  (C 00001)

262. R01088 (L-Leucine+H2O+NAD+<=>4-Methyl-2-oxopentanoate+Ammonia+NADH+H+)
   L-Leucine + NAD+ + H2O <=> 4-Methyl-2-oxopentanoate + Ammonia + H+ + NADH  (C 00001)
   Genes: lp_2176

263. R04208 (ATP+2-(Formamido)-N1-(5'-phosphoribosyl)acetamidine<=>ADP+Orthophosphate+Aminoimidazoleribotide)
   2-(Formamido)-N1-(5''-phosphoribosyl)acetamidine + ATP <=> Aminoimidazole ribotide + ADP + Orthophosphate  (C 00001)
   Genes: lp_2722

264. R07404 (ATP+Aminoimidazoleribotide+HCO3-<=>ADP+Orthophosphate+5-Carboxyamino-1-(5-phospho-D-ribosyl)imidazole)
   Aminoimidazole ribotide + HCO3- + ATP <=> 5-Carboxyamino-1-(5-phospho-D-ribosyl)imidazole + ADP + Orthophosphate  (C 00001)
   Genes: lp_2728

265. R07405 (5-Carboxyamino-1-(5-phospho-D-ribosyl)imidazole<=>1-(5-Phospho-D-ribosyl)-5-amino-4-imidazolecarboxylate)
   5-Carboxyamino-1-(5-phospho-D-ribosyl)imidazole <=> 1-(5-Phospho-D-ribosyl)-5-amino-4-imidazolecarboxylate  (C 00001)
   Genes: lp_2729

266. R04209 (1-(5-Phospho-D-ribosyl)-5-amino-4-imidazolecarboxylate<=>Aminoimidazoleribotide+CO2)
   1-(5-Phospho-D-ribosyl)-5-amino-4-imidazolecarboxylate <=> Aminoimidazole ribotide + CO2  (C 00001)
   Genes: lp_0105

267. R04591 (ATP+1-(5-Phospho-D-ribosyl)-5-amino-4-imidazolecarboxylate+L-Aspartate<=>ADP+Orthophosphate+1-(5'-Phosphoribosyl)-5-amino-4-(N-succinocarboxamide)-imidazole)
   1-(5-Phospho-D-ribosyl)-5-amino-4-imidazolecarboxylate + L-Aspartate + ATP <=> ADP + 1-(5''-Phosphoribosyl)-5-amino-4-(N-succinocarboxamide)-imidazole + Orthophosphate  (C 00001)
   Genes: lp_2727 or lp_1247

268. R01227 (GMP+H2O<=>Guanosine+Orthophosphate)
   GMP + H2O <=> Guanosine + Orthophosphate  (C 00001)
   Genes: lp_2056 or lp_2237

269. R01230 (ATP+Xanthosine5'-phosphate+Ammonia<=>AMP+Diphosphate+GMP)
   Ammonia + Xanthosine 5''-phosphate + ATP <=> GMP + AMP + Diphosphate  (C 00001)
   Genes: lp_0073

270. R00332 (ATP+GMP<=>ADP+GDP)
   GMP + ATP <=> GDP + ADP  (C 00001)
   Genes: lp_0866 or lp_1612

271. R00485 (L-Asparagine+H2O<=>L-Aspartate+Ammonia)
   L-Asparagine + H2O <=> Ammonia + L-Aspartate  (C 00001)
   Genes: lp_2738

272. R01397 (Carbamoylphosphate+L-Aspartate<=>Orthophosphate+N-Carbamoyl-L-aspartate)
   Carbamoyl phosphate + L-Aspartate <=> N-Carbamoyl-L-aspartate + Orthophosphate  (C 00001)
   Genes: lp_2703

273. R01993 ((S)-Dihydroorotate+H2O<=>N-Carbamoyl-L-aspartate)
   (S)-Dihydroorotate + H2O <=> N-Carbamoyl-L-aspartate  (C 00001)
   Genes: lp_2702 or lp_0250

274. R01954 (ATP+L-Citrulline+L-Aspartate<=>AMP+Diphosphate+N-(L-Arginino)succinate)
   L-Citrulline + L-Aspartate + ATP <=> N-(L-Arginino)succinate + AMP + Diphosphate  (C 00001)
   Genes: lp_0775

275. R00489 (L-Aspartate<=>beta-Alanine+CO2)
   L-Aspartate <=> CO2 + beta-Alanine  (C 00001)
   Genes: lp_0579 or lp_3420

276. R00480 (ATP+L-Aspartate<=>ADP+4-Phospho-L-aspartate)
   L-Aspartate + ATP <=> ADP + 4-Phospho-L-aspartate  (C 00001)
   Genes: lp_0979 or lp_2308

277. R02291 (L-Aspartate4-semialdehyde+Orthophosphate+NADP+<=>4-Phospho-L-aspartate+NADPH+H+)
   L-Aspartate 4-semialdehyde + NADP+ + Orthophosphate <=> 4-Phospho-L-aspartate + NADPH + H+  (C 00001)
   Genes: lp_2570 or lp_1346

278. R00483 (ATP+L-Aspartate+Ammonia<=>AMP+Diphosphate+L-Asparagine)
   Ammonia + L-Aspartate + ATP <=> L-Asparagine + AMP + Diphosphate  (C 00001)
   Genes: lp_0957 or lp_3085 or lp_0980

279. R03457 (D-erythro-1-(Imidazol-4-yl)glycerol3-phosphate<=>3-(Imidazol-4-yl)-2-oxopropylphosphate+H2O)
   D-erythro-1-(Imidazol-4-yl)glycerol 3-phosphate <=> H2O + 3-(Imidazol-4-yl)-2-oxopropyl phosphate  (C 00001)
   Genes: lp_2558

280. R08549 (2-Oxoglutarate+CoA+NAD+<=>Succinyl-CoA+CO2+NADH+H+)
   CoA + 2-Oxoglutarate + NAD+ <=> CO2 + H+ + NADH + Succinyl-CoA  (C 00001)
   Genes: lp_2151

281. R02060 (alpha-D-Glucosamine1-phosphate<=>D-Glucosamine6-phosphate)
   alpha-D-Glucosamine 1-phosphate <=> D-Glucosamine 6-phosphate  (C 00001)
   Genes: lp_0820

282. R01715 (Chorismate<=>Prephenate)
   Chorismate <=> Prephenate  (C 00001)
   Genes: lp_2038

283. R01434 (L-Valine+H2O+NAD+<=>3-Methyl-2-oxobutanoicacid+Ammonia+NADH+H+)
   L-Valine + NAD+ + H2O <=> Ammonia + 3-Methyl-2-oxobutanoic acid + H+ + NADH  (C 00001)
   Genes: lp_2176

284. R00177 (Orthophosphate+Diphosphate+S-Adenosyl-L-methionine<=>ATP+L-Methionine+H2O)
   S-Adenosyl-L-methionine + Diphosphate + Orthophosphate <=> L-Methionine + H2O + ATP  (C 00001)
   Genes: lp_1301

285. R02735 (LL-2,6-Diaminoheptanedioate<=>meso-2,6-Diaminoheptanedioate)
   LL-2,6-Diaminoheptanedioate <=> meso-2,6-Diaminoheptanedioate  (C 00001)
   Genes: lp_2185

286. R00451 (meso-2,6-Diaminoheptanedioate<=>L-Lysine+CO2)
   meso-2,6-Diaminoheptanedioate <=> CO2 + L-Lysine  (C 00001)
   Genes: lp_1713

287. R01137 (ATP+dADP<=>ADP+dATP)
   dADP + ATP <=> dATP + ADP  (C 00001)
   Genes: lp_0242

288. R01548 (dATP+Cytidine<=>dADP+CMP)
   dATP + Cytidine <=> CMP + dADP  (C 00001)
   Genes: lp_1562

289. R01547 (ATP+dAMP<=>ADP+dADP)
   dAMP + ATP <=> ADP + dADP  (C 00001)
   Genes: lp_1058

290. R01857 (ATP+dGDP<=>ADP+dGTP)
   dGDP + ATP <=> dGTP + ADP  (C 00001)
   Genes: lp_0242

291. R02091 (dGTP+Cytidine<=>dGDP+CMP)
   Cytidine + dGTP <=> CMP + dGDP  (C 00001)
   Genes: lp_1562

292. R02090 (ATP+dGMP<=>ADP+dGDP)
   dGMP + ATP <=> dGDP + ADP  (C 00001)
   Genes: lp_1612 or lp_0866

293. R02371 (dCTP+Cytidine<=>dCDP+CMP)
   dCTP + Cytidine <=> dCDP + CMP  (C 00001)
   Genes: lp_1562

294. R02326 (ATP+dCDP<=>ADP+dCTP)
   dCDP + ATP <=> dCTP + ADP  (C 00001)
   Genes: lp_0242

295. R01665 (ATP+dCMP<=>ADP+dCDP)
   dCMP + ATP <=> dCDP + ADP  (C 00001)
   Genes: lp_1883

296. R02111 (Starch+Orthophosphate<=>Amylose+D-Glucose1-phosphate)
   Starch + Orthophosphate <=> D-Glucose 1-phosphate + Amylose  (C 00001)
   Genes: lp_0024

297. R02421 (ADP-glucose+Amylose<=>ADP+Amylose)
   D-Galactarate + Feruloyl-CoA + ADP-glucose <=> Amylose + O-Feruloylgalactarate + CoA + ADP  (C 00001)
   Genes: lp_0023

298. R08639 (D-Glucose1-phosphate<=>D-Glucose6-phosphate)
   D-Glucose 1-phosphate <=> D-Glucose 6-phosphate  (C 00001)
   Genes: lp_0764

299. R00771 (D-Glucose6-phosphate<=>D-Fructose6-phosphate)
   D-Glucose 6-phosphate <=> D-Fructose 6-phosphate  (C 00001)
   Genes: lp_2502

300. R00760 (ATP+D-Fructose<=>ADP+D-Fructose6-phosphate)
   D-Fructose + ATP <=> D-Fructose 6-phosphate + ADP  (C 00001)
   Genes: lp_3637 or lp_0184

301. R00299 (ATP+D-Glucose<=>ADP+D-Glucose6-phosphate)
   D-Glucose + ATP <=> D-Glucose 6-phosphate + ADP  (C 00001)
   Genes: lp_1573 or lp_3172

302. R00289 (UTP+D-Glucose1-phosphate<=>Diphosphate+UDP-glucose)
   D-Glucose 1-phosphate + UTP <=> UDP-glucose + Diphosphate  (C 00001)
   Genes: lp_0757

303. R00291 (UDP-glucose<=>UDP-alpha-D-galactose)
   UDP-glucose <=> UDP-alpha-D-galactose  (C 00001)
   Genes: lp_2105 or lp_0709 or lp_1200 or lp_2872 or lp_3481

304. R00955 (UDP-glucose+alpha-D-Galactose1-phosphate<=>D-Glucose1-phosphate+UDP-alpha-D-galactose)
   UDP-glucose + alpha-D-Galactose 1-phosphate <=> D-Glucose 1-phosphate + UDP-alpha-D-galactose  (C 00001)
   Genes: lp_3480

305. R00959 (D-Glucose1-phosphate<=>alpha-D-Glucose6-phosphate)
   D-Glucose 1-phosphate <=> alpha-D-Glucose 6-phosphate  (C 00001)
   Genes: lp_0764

306. R01786 (ATP+alpha-D-Glucose<=>ADP+alpha-D-Glucose6-phosphate)
   alpha-D-Glucose + ATP <=> ADP + alpha-D-Glucose 6-phosphate  (C 00001)
   Genes: lp_3172 or lp_1573

307. R02739 (alpha-D-Glucose6-phosphate<=>beta-D-Glucose6-phosphate)
   alpha-D-Glucose 6-phosphate <=> beta-D-Glucose 6-phosphate  (C 00001)
   Genes: lp_2502

308. R02736 (beta-D-Glucose6-phosphate+NADP+<=>D-Glucono-1,5-lactone6-phosphate+NADPH+H+)
   beta-D-Glucose 6-phosphate + NADP+ <=> D-Glucono-1,5-lactone 6-phosphate + NADPH + H+  (C 00001)
   Genes: lp_2681

309. R02035 (D-Glucono-1,5-lactone6-phosphate+H2O<=>6-Phospho-D-gluconate)
   D-Glucono-1,5-lactone 6-phosphate + H2O <=> 6-Phospho-D-gluconate  (C 00001)
   Genes: lp_2219

310. R01737 (ATP+D-Gluconicacid<=>ADP+6-Phospho-D-gluconate)
   D-Gluconic acid + ATP <=> ADP + 6-Phospho-D-gluconate  (C 00001)
   Genes: lp_1250

311. R00948 (ATP+D-Glucose1-phosphate<=>Diphosphate+ADP-glucose)
   D-Glucose 1-phosphate + ATP <=> ADP-glucose + Diphosphate  (C 00001)
   Genes: lp_0022 or lp_0021

312. R00502 (UTP+alpha-D-Galactose1-phosphate<=>Diphosphate+UDP-alpha-D-galactose)
   UTP + alpha-D-Galactose 1-phosphate <=> UDP-alpha-D-galactose + Diphosphate  (C 00001)
   Genes: lp_1801

313. R02372 (dUTP+Cytidine<=>dUDP+CMP)
   Cytidine + dUTP <=> CMP + dUDP  (C 00001)
   Genes: lp_1562

314. R02331 (ATP+dUDP<=>ADP+dUTP)
   dUDP + ATP <=> dUTP + ADP  (C 00001)
   Genes: lp_0242

315. R02100 (dUTP+H2O<=>dUMP+Diphosphate)
   dUTP + H2O <=> dUMP + Diphosphate  (C 00001)
   Genes: lp_0604 or lp_1585

316. R01663 (dCMP+H2O<=>dUMP+Ammonia)
   dCMP + H2O <=> Ammonia + dUMP  (C 00001)
   Genes: lp_2130

317. R02098 (ATP+dUMP<=>ADP+dUDP)
   dUMP + ATP <=> ADP + dUDP  (C 00001)
   Genes: lp_0703

318. R05662 (MurAc(oyl-L-Ala-D-gamma-Glu-L-Lys-D-Ala-D-Ala)-diphospho-undecaprenol+UDP-N-acetyl-alpha-D-glucosamine<=>Undecaprenyl-diphospho-N-acetylmuramoyl-(N-acetylglucosamine)-L-alanyl-gamma-D-glutamyl-L-lysyl-D-alanyl-D-alanine+UDP)
   UDP-N-acetyl-alpha-D-glucosamine + MurAc(oyl-L-Ala-D-gamma-Glu-L-Lys-D-Ala-D-Ala)-diphospho-undecaprenol <=> UDP + Undecaprenyl-diphospho-N-acetylmuramoyl-(N-acetylglucosamine)-L-alanyl-gamma-D-glutamyl-L-lysyl-D-alanyl-D-alanine  (C 00001)
   Genes: lp_2196

319. R09395 (PrecursorZ+2Thiocarboxy-[sulfur-carrierprotein]<=>Molybdopterin+2Sulfur-carrierprotein)
   2 Thiocarboxy-[sulfur-carrier protein] + Precursor Z <=> Molybdopterin + 2 Sulfur-carrier protein  (C 00001)
   Genes: lp_1478

Subsystem: Metabolic pathways